Cardiolipin Biosynthesis CL(20:4(5Z,8Z,11Z,14Z)/20:5(5Z,8Z,11Z,14Z,17Z)/18:2(9Z,12Z)/20:3(11Z,14Z,17Z)) (SMP0251961)

Organism: Homo sapiens
Category: Metabolite Pathway / Metabolic

Summary:
Cardiolipin (CL) is an important component of the inner mitochondrial membrane where it constitutes about 20% of the total lipid composition. It is essential for the optimal function of numerous enzymes that are involved in mitochondrial energy metabolism (Wikipedia). Cardiolipin biosynthesis occurs mainly in the mitochondria, but there also exists an alternative synthesis route for CDP-diacylglycerol that takes place in the endoplasmic reticulum. This second route may supplement this pathway. All membrane-localized enzymes are coloured dark green in the image. First, dihydroxyacetone phosphate (or glycerone phosphate) from glycolysis is used by the cytosolic enzyme glycerol-3-phosphate dehydrogenase [NAD(+)] to synthesize sn-glycerol 3-phosphate. Second, the mitochondrial outer membrane enzyme glycerol-3-phosphate acyltransferase esterifies an acyl-group to the sn-1 position of sn-glycerol 3-phosphate to form 1-acyl-sn-glycerol 3-phosphate (lysophosphatidic acid or LPA). Third, the enzyme 1-acyl-sn-glycerol-3-phosphate acyltransferase converts LPA into phosphatidic acid (PA or 1,2-diacyl-sn-glycerol 3-phosphate) by esterifying an acyl-group to the sn-2 position of the glycerol backbone. PA is then transferred to the inner mitochondrial membrane to continue cardiolipin synthesis. Fourth, magnesium-dependent phosphatidate cytidylyltransferase catalyzes the conversion of PA into CDP-diacylglycerol. Fifth, CDP-diacylglycerol--glycerol-3-phosphate 3-phosphatidyltransferase synthesizes phosphatidylglycerophosphate (PGP). Sixth, phosphatidylglycerophosphatase and protein-tyrosine phosphatase dephosphorylates PGP to form phosphatidylglycerol (PG). Last, cardiolipin synthase catalyzes the synthesis of cardiolipin by transferring a phosphatidyl group from a second CDP-diacylglycerol to PG. It requires a divalent metal cation cofactor.

Proteins:
Glycerol-3-phosphate dehydrogenase [NAD(+)], cytoplasmic (GPD1, P21695); 1-Acyl-sn-glycerol-3-phosphate acyltransferase epsilon (AGPAT5, Q9NUQ2); Phosphatidate cytidylyltransferase 2 (CDS2, O95674); CDP-diacylglycerol--glycerol-3-phosphate 3-phosphatidyltransferase, mitochondrial (PGS1, Q32NB8); Phosphatidylglycerophosphatase and protein-tyrosine phosphatase 1 (PTPMT1, Q8WUK0); Cardiolipin synthase (CRLS1, Q9UJA2); Glycerol-3-phosphate acyltransferase

Genes in the diagram:
GPAM

Metabolites:
Arachidonyl-CoA; CDP-DG(20:4(5Z,8Z,11Z,14Z)/20:5(5Z,8Z,11Z,14Z,17Z)); Coenzyme A; Cytidine monophosphate; Cytidine triphosphate; Dihydroxyacetone phosphate; Eicosapentaenoyl-CoA; Glycerol 3-phosphate; Hydrogen Ion; LysoPA(20:4(5Z,8Z,11Z,14Z)/0:0); NAD; NADH; PA(20:4(5Z,8Z,11Z,14Z)/20:5(5Z,8Z,11Z,14Z,17Z)); PG(16:0/16:0); PGP(20:4(5Z,8Z,11Z,14Z)/20:5(5Z,8Z,11Z,14Z,17Z)); Phosphate; Pyrophosphate; Water

Reactions among these elements:
1. Dihydroxyacetone phosphate + NADH => Glycerol 3-phosphate + NAD; catalysed by Glycerol-3-phosphate dehydrogenase [NAD(+)], cytoplasmic (GPD1)
2. CDP-DG(20:4(5Z,8Z,11Z,14Z)/20:5(5Z,8Z,11Z,14Z,17Z)) + Glycerol 3-phosphate => PGP(20:4(5Z,8Z,11Z,14Z)/20:5(5Z,8Z,11Z,14Z,17Z)) + Cytidine monophosphate; catalysed by CDP-diacylglycerol--glycerol-3-phosphate 3-phosphatidyltransferase, mitochondrial
3. Arachidonyl-CoA + Glycerol 3-phosphate => Coenzyme A + LysoPA(20:4(5Z,8Z,11Z,14Z)/0:0); catalysed by Glycerol-3-phosphate acyltransferase (GPAM)
4. LysoPA(20:4(5Z,8Z,11Z,14Z)/0:0) + Eicosapentaenoyl-CoA => Coenzyme A + PA(20:4(5Z,8Z,11Z,14Z)/20:5(5Z,8Z,11Z,14Z,17Z)); catalysed by 1-Acyl-sn-glycerol-3-phosphate acyltransferase epsilon

References:
PMID 16678169, PMID 21173190, PMID 22409430, PMID 16460752, PMID 24549054, PMID 7772607, PMID 14702039, PMID 17974005